# Cardiolipin Biosynthesis CL(13:0/a-13:0/14:0/i-14:0) (SMP0196025, PW197718)

Organism: Homo sapiens
Category: Metabolite Pathway / Metabolic

## Description
Cardiolipin (CL) is an important component of the inner mitochondrial membrane where it constitutes about 20% of the total lipid composition. It is essential for the optimal function of numerous enzymes that are involved in mitochondrial energy metabolism (Wikipedia). Cardiolipin biosynthesis occurs mainly in the mitochondria, but there also exists an alternative synthesis route for CDP-diacylglycerol that takes place in the endoplasmic reticulum. This second route may supplement this pathway. All membrane-localized enzymes are coloured dark green in the image. First, dihydroxyacetone phosphate (or glycerone phosphate) from glycolysis is used by the cytosolic enzyme glycerol-3-phosphate dehydrogenase [NAD(+)] to synthesize sn-glycerol 3-phosphate. Second, the mitochondrial outer membrane enzyme glycerol-3-phosphate acyltransferase esterifies an acyl-group to the sn-1 position of sn-glycerol 3-phosphate to form 1-acyl-sn-glycerol 3-phosphate (lysophosphatidic acid or LPA). Third, the enzyme 1-acyl-sn-glycerol-3-phosphate acyltransferase converts LPA into phosphatidic acid (PA or 1,2-diacyl-sn-glycerol 3-phosphate) by esterifying an acyl-group to the sn-2 position of the glycerol backbone. PA is then transferred to the inner mitochondrial membrane to continue cardiolipin synthesis. Fourth, magnesium-dependent phosphatidate cytidylyltransferase catalyzes the conversion of PA into CDP-diacylglycerol. Fifth, CDP-diacylglycerol--glycerol-3-phosphate 3-phosphatidyltransferase synthesizes phosphatidylglycerophosphate (PGP). Sixth, phosphatidylglycerophosphatase and protein-tyrosine phosphatase dephosphorylates PGP to form phosphatidylglycerol (PG). Last, cardiolipin synthase catalyzes the synthesis of cardiolipin by transferring a phosphatidyl group from a second CDP-diacylglycerol to PG. It requires a divalent metal cation cofactor.

## Reactions among these elements
1. Dihydroxyacetone phosphate + NADH => Glycerol 3-phosphate + NAD; catalyst: Glycerol-3-phosphate dehydrogenase [NAD(+)], cytoplasmic (GPD1)

## Proteins
Glycerol-3-phosphate dehydrogenase [NAD(+)], cytoplasmic (GPD1, P21695); 1-Acyl-sn-glycerol-3-phosphate acyltransferase epsilon (AGPAT5, Q9NUQ2); Phosphatidate cytidylyltransferase 2 (CDS2, O95674); CDP-diacylglycerol--glycerol-3-phosphate 3-phosphatidyltransferase, mitochondrial (PGS1, Q32NB8); Phosphatidylglycerophosphatase and protein-tyrosine phosphatase 1 (PTPMT1, Q8WUK0); Cardiolipin synthase (CRLS1, Q9UJA2); Glycerol-3-phosphate acyltransferase

## Genes in the diagram
GPAM

## Metabolites
Anteisotridecanoyl-CoA; Coenzyme A; Cytidine monophosphate; Cytidine triphosphate; Dihydroxyacetone phosphate; Glycerol 3-phosphate; Hydrogen Ion; NAD; NADH; PG(16:0/16:0); Phosphate; Pyrophosphate; Tridecanoyl-CoA; Water

## References
PMID 16678169, PMID 21173190, PMID 22409430, PMID 16460752, PMID 24549054, PMID 7772607, PMID 14702039, PMID 17974005